bin37.fa_assembly.RAST.mdl (vicru93/Community-scale-metabolic-modelling-in-AD): Reactions with no subsystem
Organism: an organism or community that the file does not name
79 reactions and 255 genes.

1. FACOAL160(ISO), EC 6.2.1.3
   ATP + CoA + fa6 → PPi + AMP + fa6coa  (cytosol)
   Genes: bin37.fa_assembly.RAST.CDS.1035_mRNA and bin37.fa_assembly.RAST.CDS.112 and bin37.fa_assembly.RAST.CDS.2241 and bin37.fa_assembly.RAST.CDS.1485 and bin37.fa_assembly.RAST.CDS.1035 and bin37.fa_assembly.RAST.CDS.2241_mRNA and bin37.fa_assembly.RAST.CDS.1485_mRNA and bin37.fa_assembly.RAST.CDS.112_mRNA

2. [Acyl-carrier-protein] acetyltransferase
   CoA + Myristoyl-ACP ⇌ Myristoyl-CoA + ACP  (cytosol)
   Genes: bin37.fa_assembly.RAST.CDS.310 and bin37.fa_assembly.RAST.CDS.310_mRNA

3. GramNegativeBiomass
   0.0121667 DNA + 0.544167 Protein + 0.191167 mRNA + 0.00160004 CoA + 0.00160004 ACP + 0.00160004 NAD + 0.00160004 NADP + 0.00160004 K+ + 0.00160004 Mg + 0.00160004 fe3 + 0.00160004 Ca2+ + 0.00160004 Cl- + 0.00160004 Co2+ + 0.00160004 Cu2+ + 0.00160004 FAD + 0.00160004 Fe2+ + 0.00160004 Mn2+ + 0.00160004 Sulfate + 0.00160004 Zn2+ + 0.00160004 Pyridoxal phosphate + 0.00160004 Riboflavin + 0.00160004 S-Adenosyl-L-methionine + 0.00160004 10-Formyltetrahydrofolate + 0.00160004 Tetrahydrofolate + 0.00160004 5-Methyltetrahydrofolate + 0.00160004 GSH + 0.00160004 Heme + 0.00160004 Siroheme + 0.00160004 Spermidine + 0.00160004 Putrescine + 0.00160004 TPP + 0.00160004 Ubiquinone-8 + 0.00160004 2-Demethylmenaquinone 8 + 0.00160004 Menaquinone 8 + 0.00160004 Calomide + 0.0248035 Stearoylcardiolipin (B. subtilis) + 0.0248035 Phosphatidylglycerol dioctadecanoyl + 0.0248035 phosphatidylethanolamine dioctadecanoyl + 0.0320793 Lauroyl-KDO2-lipid IV(A) + 0.0320793 Bactoprenyl diphosphate + 0.0320793 Peptidoglycan polymer (n subunits) + 40 ATP + 40 H2O → 0.00160004 apo-ACP + 39.9984 Phosphate + 0.00160004 Dimethylbenzimidazole + 0.00160004 Cobinamide + 0.0320793 Peptidoglycan polymer (n-1 subunits) + 40 ADP + 40 H+ + Biomass  (cytosol)

4. Peptidoglycan subunit synthesis
   Undecaprenyl-diphospho-N-acetylmuramoyl--N-acetylglucosamine-L-ala-D-glu-meso-2-6-diaminopimeloyl-D-ala-D-ala + Peptidoglycan polymer (n-1 subunits) ⇌ Bactoprenyl diphosphate + Peptidoglycan polymer (n subunits)  (cytosol)
   Genes: bin37.fa_assembly.RAST.CDS.208

5. isohexadecanoyl-phosphatidate cytidylyltransferase, EC 2.7.7.41
   CTP + 1,2-diisohexadecanoyl-sn-glycerol 3-phosphate → PPi + H+ + CDP-1,2-diisohexadecanoylglycerol  (cytosol)
   Genes: bin37.fa_assembly.RAST.CDS.1111 and bin37.fa_assembly.RAST.CDS.1111_mRNA

6. isohexadecanoyl-CDPdiacylglycerol-serine O-phosphatidyltransferase, EC 2.7.8.8
   L-Serine + CDP-1,2-diisohexadecanoylglycerol → CMP + 2 H+ + Diisohexadecanoylphosphatidylserine  (cytosol)
   Genes: bin37.fa_assembly.RAST.CDS.557 and bin37.fa_assembly.RAST.CDS.557_mRNA

7. isohexadecanoyl-phosphatidylserine decarboxylase, EC 4.1.1.65
   2 H+ + Diisohexadecanoylphosphatidylserine → CO2 + Diisohexadecanoylphosphatidylethanolamine  (cytosol)
   Genes: bin37.fa_assembly.RAST.CDS.1112 and bin37.fa_assembly.RAST.CDS.1112_mRNA

8. Gly-Phe aminopeptidase, EC 3.4.11.2
   H2O + Gly-Phe ⇌ Glycine + L-Phenylalanine  (cytosol)
   Genes: (bin37.fa_assembly.RAST.CDS.1835_mRNA and bin37.fa_assembly.RAST.CDS.1835) or bin37.fa_assembly.RAST.CDS.85 or bin37.fa_assembly.RAST.CDS.85

9. aminopeptidase, EC 3.4.13.18
   H2O + L-alanylglycine ⇌ Glycine + L-Alanine  (cytosol)
   Genes: (bin37.fa_assembly.RAST.CDS.1835_mRNA and bin37.fa_assembly.RAST.CDS.1835) or bin37.fa_assembly.RAST.CDS.85 or bin37.fa_assembly.RAST.CDS.85

10. Gly-Try aminopeptidase, EC 3.4.11.2
   H2O + Gly-Tyr ⇌ Glycine + L-Tyrosine  (cytosol)
   Genes: (bin37.fa_assembly.RAST.CDS.1835_mRNA and bin37.fa_assembly.RAST.CDS.1835) or bin37.fa_assembly.RAST.CDS.85 or bin37.fa_assembly.RAST.CDS.85

11. aminopeptidase, EC 3.4.13.18
   H2O + Gly-Gln ⇌ Glycine + L-Glutamine  (cytosol)
   Genes: (bin37.fa_assembly.RAST.CDS.1835_mRNA and bin37.fa_assembly.RAST.CDS.1835) or bin37.fa_assembly.RAST.CDS.85 or bin37.fa_assembly.RAST.CDS.85

12. Gly-Cys aminopeptidase, EC 3.4.11.2
   H2O + Gly-Cys ⇌ Glycine + L-Cysteine  (cytosol)
   Genes: (bin37.fa_assembly.RAST.CDS.1835_mRNA and bin37.fa_assembly.RAST.CDS.1835) or bin37.fa_assembly.RAST.CDS.85 or bin37.fa_assembly.RAST.CDS.85

13. Protein synthesis (B. subtilis)
   0.388589 L-Glutamate + 27.685 H2O + 35.595 ATP + 0.904338 Glycine + 0.759012 L-Alanine + 0.506271 L-Lysine + 0.356206 L-Aspartate + 0.437557 L-Arginine + 0.388589 L-Glutamine + 0.318295 L-Serine + 0.226677 L-Methionine + 0.0837204 L-Tryptophan + 0.274066 L-Phenylalanine + 0.21404 L-Tyrosine + 0.135058 L-Cysteine + 0.665814 L-Leucine + 0.140587 L-Histidine + 0.326983 L-Proline + 0.356206 L-Asparagine + 0.624744 L-Valine + 0.374372 L-Threonine + 0.428869 L-Isoleucine → Protein + 35.595 ADP + 35.595 Phosphate + 35.595 H+  (cytosol)
   Genes: bin37.fa_assembly.RAST.CDS.2018 and bin37.fa_assembly.RAST.CDS.2079_mRNA and bin37.fa_assembly.RAST.CDS.1726 and bin37.fa_assembly.RAST.CDS.701_mRNA and bin37.fa_assembly.RAST.CDS.1821_mRNA and bin37.fa_assembly.RAST.CDS.1838_mRNA and bin37.fa_assembly.RAST.CDS.1886 and bin37.fa_assembly.RAST.CDS.1146_mRNA and bin37.fa_assembly.RAST.CDS.374_mRNA and bin37.fa_assembly.RAST.CDS.2078_mRNA and bin37.fa_assembly.RAST.CDS.953 and bin37.fa_assembly.RAST.CDS.953_mRNA and bin37.fa_assembly.RAST.CDS.2032 and bin37.fa_assembly.RAST.CDS.700_mRNA and bin37.fa_assembly.RAST.CDS.374 and bin37.fa_assembly.RAST.CDS.913_mRNA and bin37.fa_assembly.RAST.CDS.1445 and bin37.fa_assembly.RAST.CDS.1665_mRNA and bin37.fa_assembly.RAST.CDS.2081_mRNA and bin37.fa_assembly.RAST.CDS.1821 and bin37.fa_assembly.RAST.CDS.1854 and bin37.fa_assembly.RAST.CDS.143_mRNA and bin37.fa_assembly.RAST.CDS.755_mRNA and bin37.fa_assembly.RAST.CDS.1826 and bin37.fa_assembly.RAST.CDS.1830_mRNA and bin37.fa_assembly.RAST.CDS.1832_mRNA and bin37.fa_assembly.RAST.CDS.2048 and bin37.fa_assembly.RAST.CDS.1135_mRNA and bin37.fa_assembly.RAST.CDS.1181 and bin37.fa_assembly.RAST.CDS.2113_mRNA and bin37.fa_assembly.RAST.CDS.1824_mRNA and bin37.fa_assembly.RAST.CDS.1142 and bin37.fa_assembly.RAST.CDS.1837 and bin37.fa_assembly.RAST.CDS.2076 and bin37.fa_assembly.RAST.CDS.2063 and bin37.fa_assembly.RAST.CDS.2062_mRNA and bin37.fa_assembly.RAST.CDS.1445_mRNA and bin37.fa_assembly.RAST.CDS.1665 and bin37.fa_assembly.RAST.CDS.2079 and bin37.fa_assembly.RAST.CDS.1832 and bin37.fa_assembly.RAST.CDS.1181_mRNA and bin37.fa_assembly.RAST.CDS.1829_mRNA and bin37.fa_assembly.RAST.CDS.1825 and bin37.fa_assembly.RAST.CDS.701 and bin37.fa_assembly.RAST.CDS.819_mRNA and bin37.fa_assembly.RAST.CDS.804_mRNA and bin37.fa_assembly.RAST.CDS.2136 and bin37.fa_assembly.RAST.CDS.2077 and bin37.fa_assembly.RAST.CDS.913 and bin37.fa_assembly.RAST.CDS.1840 and bin37.fa_assembly.RAST.CDS.2076_mRNA and bin37.fa_assembly.RAST.CDS.1437_mRNA and bin37.fa_assembly.RAST.CDS.700 and bin37.fa_assembly.RAST.CDS.2082_mRNA and bin37.fa_assembly.RAST.CDS.1827 and bin37.fa_assembly.RAST.CDS.2064 and bin37.fa_assembly.RAST.CDS.2080 and bin37.fa_assembly.RAST.CDS.694_mRNA and bin37.fa_assembly.RAST.CDS.1826_mRNA and bin37.fa_assembly.RAST.CDS.143 and bin37.fa_assembly.RAST.CDS.695 and bin37.fa_assembly.RAST.CDS.1838 and bin37.fa_assembly.RAST.CDS.1823_mRNA and bin37.fa_assembly.RAST.CDS.1681_mRNA and bin37.fa_assembly.RAST.CDS.2081 and bin37.fa_assembly.RAST.CDS.2144_mRNA and bin37.fa_assembly.RAST.CDS.1839 and bin37.fa_assembly.RAST.CDS.1823 and bin37.fa_assembly.RAST.CDS.2077_mRNA and bin37.fa_assembly.RAST.CDS.1532 and bin37.fa_assembly.RAST.CDS.954_mRNA and bin37.fa_assembly.RAST.CDS.1888 and bin37.fa_assembly.RAST.CDS.1441_mRNA and bin37.fa_assembly.RAST.CDS.1829 and bin37.fa_assembly.RAST.CDS.954 and bin37.fa_assembly.RAST.CDS.1852 and bin37.fa_assembly.RAST.CDS.1854_mRNA and bin37.fa_assembly.RAST.CDS.2063_mRNA and bin37.fa_assembly.RAST.CDS.1852_mRNA and bin37.fa_assembly.RAST.CDS.1833_mRNA and bin37.fa_assembly.RAST.CDS.693 and bin37.fa_assembly.RAST.CDS.1828_mRNA and bin37.fa_assembly.RAST.CDS.2048_mRNA and bin37.fa_assembly.RAST.CDS.2032_mRNA and bin37.fa_assembly.RAST.CDS.1833 and bin37.fa_assembly.RAST.CDS.1681 and bin37.fa_assembly.RAST.CDS.1831_mRNA and bin37.fa_assembly.RAST.CDS.1828 and bin37.fa_assembly.RAST.CDS.2018_mRNA and bin37.fa_assembly.RAST.CDS.1576 and bin37.fa_assembly.RAST.CDS.1571 and bin37.fa_assembly.RAST.CDS.1842_mRNA and bin37.fa_assembly.RAST.CDS.2082 and bin37.fa_assembly.RAST.CDS.1886_mRNA and bin37.fa_assembly.RAST.CDS.2080_mRNA and bin37.fa_assembly.RAST.CDS.1887 and bin37.fa_assembly.RAST.CDS.1437 and bin37.fa_assembly.RAST.CDS.1726_mRNA and bin37.fa_assembly.RAST.CDS.1271 and bin37.fa_assembly.RAST.CDS.695_mRNA and bin37.fa_assembly.RAST.CDS.1446_mRNA and bin37.fa_assembly.RAST.CDS.1137_mRNA and bin37.fa_assembly.RAST.CDS.692_mRNA and bin37.fa_assembly.RAST.CDS.710_mRNA and bin37.fa_assembly.RAST.CDS.1143 and bin37.fa_assembly.RAST.CDS.2113 and bin37.fa_assembly.RAST.CDS.1704 and bin37.fa_assembly.RAST.CDS.1532_mRNA and bin37.fa_assembly.RAST.CDS.1138_mRNA and bin37.fa_assembly.RAST.CDS.694 and bin37.fa_assembly.RAST.CDS.819 and bin37.fa_assembly.RAST.CDS.1704_mRNA and bin37.fa_assembly.RAST.CDS.2136_mRNA and bin37.fa_assembly.RAST.CDS.2144 and bin37.fa_assembly.RAST.CDS.1728_mRNA and bin37.fa_assembly.RAST.CDS.2078 and bin37.fa_assembly.RAST.CDS.755 and bin37.fa_assembly.RAST.CDS.804 and bin37.fa_assembly.RAST.CDS.710 and bin37.fa_assembly.RAST.CDS.1441 and bin37.fa_assembly.RAST.CDS.1831 and bin37.fa_assembly.RAST.CDS.1137 and bin37.fa_assembly.RAST.CDS.2064_mRNA and bin37.fa_assembly.RAST.CDS.1271_mRNA and bin37.fa_assembly.RAST.CDS.1888_mRNA and bin37.fa_assembly.RAST.CDS.1824 and bin37.fa_assembly.RAST.CDS.1146 and bin37.fa_assembly.RAST.CDS.1825_mRNA and bin37.fa_assembly.RAST.CDS.1839_mRNA and bin37.fa_assembly.RAST.CDS.1446 and bin37.fa_assembly.RAST.CDS.1830 and bin37.fa_assembly.RAST.CDS.2062 and bin37.fa_assembly.RAST.CDS.693_mRNA and bin37.fa_assembly.RAST.CDS.1728 and bin37.fa_assembly.RAST.CDS.1842 and bin37.fa_assembly.RAST.CDS.1135 and bin37.fa_assembly.RAST.CDS.1138 and bin37.fa_assembly.RAST.CDS.692

14. Gly-Leu aminopeptidase, EC 3.4.11.2
   H2O + Gly-Leu ⇌ Glycine + L-Leucine  (cytosol)
   Genes: (bin37.fa_assembly.RAST.CDS.1835_mRNA and bin37.fa_assembly.RAST.CDS.1835) or bin37.fa_assembly.RAST.CDS.85 or bin37.fa_assembly.RAST.CDS.85

15. aminopeptidase, EC 3.4.13.18
   H2O + Gly-Met ⇌ Glycine + L-Methionine  (cytosol)
   Genes: (bin37.fa_assembly.RAST.CDS.1835_mRNA and bin37.fa_assembly.RAST.CDS.1835) or bin37.fa_assembly.RAST.CDS.85 or bin37.fa_assembly.RAST.CDS.85

16. methionyl aminopeptidase
   H2O + gly-asn-L ⇌ Glycine + L-Asparagine  (cytosol)
   Genes: (bin37.fa_assembly.RAST.CDS.1835_mRNA and bin37.fa_assembly.RAST.CDS.1835) or bin37.fa_assembly.RAST.CDS.85 or bin37.fa_assembly.RAST.CDS.85

17. methionyl aminopeptidase
   H2O + H+ + met-L-ala-L ⇌ L-Alanine + L-Methionine  (cytosol)
   Genes: (bin37.fa_assembly.RAST.CDS.1835_mRNA and bin37.fa_assembly.RAST.CDS.1835) or bin37.fa_assembly.RAST.CDS.85 or bin37.fa_assembly.RAST.CDS.85

18. methionyl aminopeptidase
   H2O + ala-L-Thr-L ⇌ L-Alanine + L-Threonine  (cytosol)
   Genes: (bin37.fa_assembly.RAST.CDS.1835_mRNA and bin37.fa_assembly.RAST.CDS.1835) or bin37.fa_assembly.RAST.CDS.85 or bin37.fa_assembly.RAST.CDS.85

19. methionyl aminopeptidase
   H2O + ala-L-glu-L ⇌ L-Glutamate + L-Alanine  (cytosol)
   Genes: (bin37.fa_assembly.RAST.CDS.1835_mRNA and bin37.fa_assembly.RAST.CDS.1835) or bin37.fa_assembly.RAST.CDS.85 or bin37.fa_assembly.RAST.CDS.85

20. 10-Formyltetrahydrofolate:L-glutamate ligase (ADP-forming), EC 6.3.2.12, 6.3.2.17
   ATP + L-Glutamate + 10-Formyltetrahydrofolate → ADP + Phosphate + H+ + 10-Formyl-THF-L-glutamate  (cytosol)
   Genes: bin37.fa_assembly.RAST.CDS.1990

21. aminopeptidase, EC 3.4.13.18
   H2O + ala-L-asp-L ⇌ L-Alanine + L-Aspartate  (cytosol)
   Genes: (bin37.fa_assembly.RAST.CDS.1835_mRNA and bin37.fa_assembly.RAST.CDS.1835) or bin37.fa_assembly.RAST.CDS.85 or bin37.fa_assembly.RAST.CDS.85

22. aminopeptidase, EC 3.4.13.18
   H2O + Ala-His ⇌ L-Alanine + L-Histidine  (cytosol)
   Genes: (bin37.fa_assembly.RAST.CDS.1835_mRNA and bin37.fa_assembly.RAST.CDS.1835) or bin37.fa_assembly.RAST.CDS.85 or bin37.fa_assembly.RAST.CDS.85

23. 5-methyl-3-hydroxy-hexanoyl-ACP hydro-lyase, EC 4.2.1.0
   5-methyl-3-hydroxy-hexanoyl-ACP ⇌ H2O + 5-methyl-trans-hex-2-enoyl-ACP  (cytosol)
   Genes: bin37.fa_assembly.RAST.CDS.2128 and bin37.fa_assembly.RAST.CDS.1234 and bin37.fa_assembly.RAST.CDS.1234_mRNA

24. 7-methyl-3-hydroxy-octanoyl-ACP hydro-lyase, EC 4.2.1.0
   7-methyl-3-hydroxy-octanoyl-ACP ⇌ H2O + 7-methyl-trans-oct-2-enoyl-ACP  (cytosol)
   Genes: bin37.fa_assembly.RAST.CDS.2128 and bin37.fa_assembly.RAST.CDS.1234 and bin37.fa_assembly.RAST.CDS.1234_mRNA

25. NAD kinase (dTTP), EC 2.7.1.23
   NAD + TTP → NADP + H+ + dTDP  (cytosol)
   Genes: bin37.fa_assembly.RAST.CDS.681_mRNA and bin37.fa_assembly.RAST.CDS.681

26. methionyl aminopeptidase
   H2O + gly-pro-L → Glycine + L-Proline  (cytosol)
   Genes: (bin37.fa_assembly.RAST.CDS.1835_mRNA and bin37.fa_assembly.RAST.CDS.1835) or bin37.fa_assembly.RAST.CDS.85 or bin37.fa_assembly.RAST.CDS.85

27. FACOAL150(anteiso), EC 6.2.1.3
   ATP + CoA + fa4 → PPi + AMP + fa4coa  (cytosol)
   Genes: bin37.fa_assembly.RAST.CDS.1035_mRNA and bin37.fa_assembly.RAST.CDS.112 and bin37.fa_assembly.RAST.CDS.2241 and bin37.fa_assembly.RAST.CDS.1485 and bin37.fa_assembly.RAST.CDS.1035 and bin37.fa_assembly.RAST.CDS.2241_mRNA and bin37.fa_assembly.RAST.CDS.1485_mRNA and bin37.fa_assembly.RAST.CDS.112_mRNA

28. isotetradecanoyl-phosphatidate cytidylyltransferase, EC 2.7.7.41
   CTP + 1,2-diisotetradecanoyl-sn-glycerol 3-phosphate → PPi + H+ + CDP-1,2-diisotetradecanoylglycerol  (cytosol)
   Genes: bin37.fa_assembly.RAST.CDS.1111 and bin37.fa_assembly.RAST.CDS.1111_mRNA

29. isotetradecanoyl-CDPdiacylglycerol-serine O-phosphatidyltransferase, EC 2.7.8.8
   L-Serine + CDP-1,2-diisotetradecanoylglycerol → CMP + 2 H+ + Diisotetradecanoylphosphatidylserine  (cytosol)
   Genes: bin37.fa_assembly.RAST.CDS.557 and bin37.fa_assembly.RAST.CDS.557_mRNA

30. isotetradecanoyl-phosphatidylserine decarboxylase, EC 4.1.1.65
   2 H+ + Diisotetradecanoylphosphatidylserine → CO2 + Diisotetradecanoylphosphatidylethanolamine  (cytosol)
   Genes: bin37.fa_assembly.RAST.CDS.1112 and bin37.fa_assembly.RAST.CDS.1112_mRNA

31. 11-methyl-3-hydroxy-dodecanoyl-ACP hydro-lyase, EC 4.2.1.0
   11-methyl-3-hydroxy-dodecanoyl-ACP ⇌ H2O + 11-methyl-trans-dodec-2-enoyl-ACP  (cytosol)
   Genes: bin37.fa_assembly.RAST.CDS.2128 and bin37.fa_assembly.RAST.CDS.1234 and bin37.fa_assembly.RAST.CDS.1234_mRNA

32. 14-methyl-3-hydroxy-hexa-decanoyl-ACP hydro-lyase, EC 4.2.1.0
   14-methyl-3-hydroxy-hexa-decanoyl-ACP ⇌ H2O + 14-methyl-trans-hexa-dec-2-enoyl-ACP  (cytosol)
   Genes: bin37.fa_assembly.RAST.CDS.2128 and bin37.fa_assembly.RAST.CDS.1234 and bin37.fa_assembly.RAST.CDS.1234_mRNA

33. aldehyde dehydrogenase (aminoacetaldehyde, NAD)
   H2O + NAD + Aminoacetaldehyde → NADH + Glycine + 2 H+  (cytosol)
   Genes: bin37.fa_assembly.RAST.CDS.1243_mRNA and bin37.fa_assembly.RAST.CDS.1243

34. aminopeptidase, EC 3.4.13.18
   H2O + Ala-Leu → L-Alanine + L-Leucine  (cytosol)
   Genes: (bin37.fa_assembly.RAST.CDS.1835_mRNA and bin37.fa_assembly.RAST.CDS.1835) or bin37.fa_assembly.RAST.CDS.85 or bin37.fa_assembly.RAST.CDS.85

35. 15-methyl-3-hydroxy-hexa-decanoyl-ACP hydro-lyase, EC 4.2.1.0
   15-methyl-3-hydroxy-hexa-decanoyl-ACP ⇌ H2O + 15-methyl-trans-hexa-dec-2-enoyl-ACP  (cytosol)
   Genes: bin37.fa_assembly.RAST.CDS.2128 and bin37.fa_assembly.RAST.CDS.1234 and bin37.fa_assembly.RAST.CDS.1234_mRNA

36. FACOAL170(anteiso), EC 6.2.1.3
   ATP + CoA + fa12 → PPi + AMP + fa12coa  (cytosol)
   Genes: bin37.fa_assembly.RAST.CDS.1035_mRNA and bin37.fa_assembly.RAST.CDS.112 and bin37.fa_assembly.RAST.CDS.2241 and bin37.fa_assembly.RAST.CDS.1485 and bin37.fa_assembly.RAST.CDS.1035 and bin37.fa_assembly.RAST.CDS.2241_mRNA and bin37.fa_assembly.RAST.CDS.1485_mRNA and bin37.fa_assembly.RAST.CDS.112_mRNA

37. dTDP-6-deoxy-L-mannose:NADP+ 4-oxidoreductase, EC 1.1.1.133
   NADP + GDP-L-rhamnose ⇌ NADPH + H+ + GDP-4-oxo-L-rhamnose  (cytosol)
   Genes: bin37.fa_assembly.RAST.CDS.536 and bin37.fa_assembly.RAST.CDS.536_mRNA

38. anteisopentadecanoyl-phosphatidate cytidylyltransferase, EC 2.7.7.41
   CTP + 1,2-dianteisopentadecanoyl-sn-glycerol 3-phosphate → PPi + H+ + CDP-1,2-dianteisopentadecanoylglycerol  (cytosol)
   Genes: bin37.fa_assembly.RAST.CDS.1111 and bin37.fa_assembly.RAST.CDS.1111_mRNA

39. anteisopentadecanoyl-CDPdiacylglycerol-serine O-phosphatidyltransferase, EC 2.7.8.8
   L-Serine + CDP-1,2-dianteisopentadecanoylglycerol → CMP + 2 H+ + Dianteisopentadecanoylphosphatidylserine  (cytosol)
   Genes: bin37.fa_assembly.RAST.CDS.557 and bin37.fa_assembly.RAST.CDS.557_mRNA

40. anteisopentadecanoyl-phosphatidylserine decarboxylase, EC 4.1.1.65
   2 H+ + Dianteisopentadecanoylphosphatidylserine → CO2 + Dianteisopentadecanoylphosphatidylethanolamine  (cytosol)
   Genes: bin37.fa_assembly.RAST.CDS.1112 and bin37.fa_assembly.RAST.CDS.1112_mRNA

41. anteisoheptadecanoyl-phosphatidate cytidylyltransferase, EC 2.7.7.41
   CTP + 1,2-dianteisoheptadecanoyl-sn-glycerol 3-phosphate → PPi + H+ + CDP-1,2-dianteisoheptadecanoylglycerol  (cytosol)
   Genes: bin37.fa_assembly.RAST.CDS.1111 and bin37.fa_assembly.RAST.CDS.1111_mRNA

42. anteisoheptadecanoyl-CDPdiacylglycerol-serine O-phosphatidyltransferase, EC 2.7.8.8
   L-Serine + CDP-1,2-dianteisoheptadecanoylglycerol → CMP + 2 H+ + Dianteisoheptadecanoylphosphatidylserine  (cytosol)
   Genes: bin37.fa_assembly.RAST.CDS.557 and bin37.fa_assembly.RAST.CDS.557_mRNA

43. anteisoheptadecanoyl-phosphatidylserine decarboxylase, EC 4.1.1.65
   2 H+ + Dianteisoheptadecanoylphosphatidylserine → CO2 + Dianteisoheptadecanoylphosphatidylethanolamine  (cytosol)
   Genes: bin37.fa_assembly.RAST.CDS.1112 and bin37.fa_assembly.RAST.CDS.1112_mRNA

44. 10-methyl-3-hydroxy-dodecanoyl-ACP hydro-lyase, EC 4.2.1.0
   10-methyl-3-hydroxy-dodecanoyl-ACP ⇌ H2O + 10-methyl-trans-dodec-2-enoyl-ACP  (cytosol)
   Genes: bin37.fa_assembly.RAST.CDS.2128 and bin37.fa_assembly.RAST.CDS.1234 and bin37.fa_assembly.RAST.CDS.1234_mRNA

45. 3-Oxooctodecanoyl-ACP:malonyl-[acyl-carrier-protein] C-acyltransferase (decarboxylating), EC 2.3.1.0
   hexadecanoyl-acp + Malonyl-acyl-carrierprotein- → CO2 + ACP + 3-Oxooctodecanoyl-ACP  (cytosol)
   Genes: (bin37.fa_assembly.RAST.CDS.432_mRNA and bin37.fa_assembly.RAST.CDS.432) or (bin37.fa_assembly.RAST.CDS.1805_mRNA and bin37.fa_assembly.RAST.CDS.437 and bin37.fa_assembly.RAST.CDS.440 and bin37.fa_assembly.RAST.CDS.1805 and bin37.fa_assembly.RAST.CDS.437_mRNA and bin37.fa_assembly.RAST.CDS.440_mRNA and bin37.fa_assembly.RAST.CDS.1233 and bin37.fa_assembly.RAST.CDS.1233_mRNA)

46. 3-Hydroxyoctodecanoyl-ACP:NADP+ oxidoreductase, EC 1.1.1.0
   NADPH + H+ + 3-Oxooctodecanoyl-ACP ⇌ NADP + 3-Hydroxyoctodecanoyl-ACP  (cytosol)
   Genes: bin37.fa_assembly.RAST.CDS.33 or (bin37.fa_assembly.RAST.CDS.458_mRNA and bin37.fa_assembly.RAST.CDS.458)

47. trans-Octodec-2-enoyl-ACP hydro-lyase, EC 4.2.1.0
   3-Hydroxyoctodecanoyl-ACP ⇌ H2O + trans-Octodec-2-enoyl-ACP  (cytosol)
   Genes: bin37.fa_assembly.RAST.CDS.2128 and bin37.fa_assembly.RAST.CDS.1234 and bin37.fa_assembly.RAST.CDS.1234_mRNA

48. DNA synthesis
   0.516638 dATP + 0.516638 dGTP + 0.516638 dCTP + 0.516638 TTP → DNA + 2.06655 PPi  (cytosol)
   Genes: bin37.fa_assembly.RAST.CDS.348 and bin37.fa_assembly.RAST.CDS.822_mRNA and bin37.fa_assembly.RAST.CDS.326 and bin37.fa_assembly.RAST.CDS.178_mRNA and bin37.fa_assembly.RAST.CDS.326_mRNA and bin37.fa_assembly.RAST.CDS.178 and bin37.fa_assembly.RAST.CDS.788_mRNA and bin37.fa_assembly.RAST.CDS.1288_mRNA and bin37.fa_assembly.RAST.CDS.1115 and bin37.fa_assembly.RAST.CDS.1727 and bin37.fa_assembly.RAST.CDS.1649_mRNA and bin37.fa_assembly.RAST.CDS.1727_mRNA and bin37.fa_assembly.RAST.CDS.1649 and bin37.fa_assembly.RAST.CDS.1595 and bin37.fa_assembly.RAST.CDS.788 and bin37.fa_assembly.RAST.CDS.207_mRNA and bin37.fa_assembly.RAST.CDS.348_mRNA and bin37.fa_assembly.RAST.CDS.1595_mRNA and bin37.fa_assembly.RAST.CDS.898 and bin37.fa_assembly.RAST.CDS.822 and bin37.fa_assembly.RAST.CDS.1693_mRNA and bin37.fa_assembly.RAST.CDS.1288 and bin37.fa_assembly.RAST.CDS.207 and bin37.fa_assembly.RAST.CDS.1115_mRNA and bin37.fa_assembly.RAST.CDS.898_mRNA and bin37.fa_assembly.RAST.CDS.1693

49. FACOAL140(ISO), EC 6.2.1.3
   ATP + CoA + fa1 → PPi + AMP + fa1coa  (cytosol)
   Genes: bin37.fa_assembly.RAST.CDS.1035_mRNA and bin37.fa_assembly.RAST.CDS.112 and bin37.fa_assembly.RAST.CDS.2241 and bin37.fa_assembly.RAST.CDS.1485 and bin37.fa_assembly.RAST.CDS.1035 and bin37.fa_assembly.RAST.CDS.2241_mRNA and bin37.fa_assembly.RAST.CDS.1485_mRNA and bin37.fa_assembly.RAST.CDS.112_mRNA

50. beta-glucosidase (methyl-alpha-D-glucoside), EC 3.2.1.21
   H2O + alpha-Methyl-D-glucoside ⇌ D-Glucose + Methanol  (cytosol)
   Genes: bin37.fa_assembly.RAST.CDS.2085 and bin37.fa_assembly.RAST.CDS.429_mRNA and bin37.fa_assembly.RAST.CDS.1006_mRNA and bin37.fa_assembly.RAST.CDS.1226_mRNA and bin37.fa_assembly.RAST.CDS.1753 and bin37.fa_assembly.RAST.CDS.1753_mRNA and bin37.fa_assembly.RAST.CDS.412 and bin37.fa_assembly.RAST.CDS.533 and bin37.fa_assembly.RAST.CDS.642 and bin37.fa_assembly.RAST.CDS.1226 and bin37.fa_assembly.RAST.CDS.2085_mRNA and bin37.fa_assembly.RAST.CDS.300_mRNA and bin37.fa_assembly.RAST.CDS.1280_mRNA and bin37.fa_assembly.RAST.CDS.533_mRNA and bin37.fa_assembly.RAST.CDS.412_mRNA and bin37.fa_assembly.RAST.CDS.300 and bin37.fa_assembly.RAST.CDS.1006 and bin37.fa_assembly.RAST.CDS.1280 and bin37.fa_assembly.RAST.CDS.642_mRNA and bin37.fa_assembly.RAST.CDS.429

51. beta-glucosidase, EC 3.2.1.21
   H2O + beta-Methylglucoside ⇌ D-Glucose + Methanol  (cytosol)
   Genes: bin37.fa_assembly.RAST.CDS.2085 and bin37.fa_assembly.RAST.CDS.429_mRNA and bin37.fa_assembly.RAST.CDS.1006_mRNA and bin37.fa_assembly.RAST.CDS.1226_mRNA and bin37.fa_assembly.RAST.CDS.1753 and bin37.fa_assembly.RAST.CDS.1753_mRNA and bin37.fa_assembly.RAST.CDS.412 and bin37.fa_assembly.RAST.CDS.533 and bin37.fa_assembly.RAST.CDS.642 and bin37.fa_assembly.RAST.CDS.1226 and bin37.fa_assembly.RAST.CDS.2085_mRNA and bin37.fa_assembly.RAST.CDS.300_mRNA and bin37.fa_assembly.RAST.CDS.1280_mRNA and bin37.fa_assembly.RAST.CDS.533_mRNA and bin37.fa_assembly.RAST.CDS.412_mRNA and bin37.fa_assembly.RAST.CDS.300 and bin37.fa_assembly.RAST.CDS.1006 and bin37.fa_assembly.RAST.CDS.1280 and bin37.fa_assembly.RAST.CDS.642_mRNA and bin37.fa_assembly.RAST.CDS.429

52. FACOAL170(ISO), EC 6.2.1.3
   ATP + CoA + fa11 → PPi + AMP + fa11coa  (cytosol)
   Genes: bin37.fa_assembly.RAST.CDS.1035_mRNA and bin37.fa_assembly.RAST.CDS.112 and bin37.fa_assembly.RAST.CDS.2241 and bin37.fa_assembly.RAST.CDS.1485 and bin37.fa_assembly.RAST.CDS.1035 and bin37.fa_assembly.RAST.CDS.2241_mRNA and bin37.fa_assembly.RAST.CDS.1485_mRNA and bin37.fa_assembly.RAST.CDS.112_mRNA

53. 4-methyl-3-hydroxy-hexanoyl-ACP hydro-lyase, EC 4.2.1.0
   4-methyl-3-hydroxy-hexanoyl-ACP ⇌ H2O + 4-methyl-trans-hex-2-enoyl-ACP  (cytosol)
   Genes: bin37.fa_assembly.RAST.CDS.2128 and bin37.fa_assembly.RAST.CDS.1234 and bin37.fa_assembly.RAST.CDS.1234_mRNA

54. FACOAL150(ISO), EC 6.2.1.3
   ATP + CoA + fa3 → PPi + AMP + fa3coa  (cytosol)
   Genes: bin37.fa_assembly.RAST.CDS.1035_mRNA and bin37.fa_assembly.RAST.CDS.112 and bin37.fa_assembly.RAST.CDS.2241 and bin37.fa_assembly.RAST.CDS.1485 and bin37.fa_assembly.RAST.CDS.1035 and bin37.fa_assembly.RAST.CDS.2241_mRNA and bin37.fa_assembly.RAST.CDS.1485_mRNA and bin37.fa_assembly.RAST.CDS.112_mRNA

55. isopentadecanoyl-phosphatidate cytidylyltransferase, EC 2.7.7.41
   CTP + 1,2-diisopentadecanoyl-sn-glycerol 3-phosphate → PPi + H+ + CDP-1,2-diisopentadecanoylglycerol  (cytosol)
   Genes: bin37.fa_assembly.RAST.CDS.1111 and bin37.fa_assembly.RAST.CDS.1111_mRNA

56. isopentadecanoyl-CDPdiacylglycerol-serine O-phosphatidyltransferase, EC 2.7.8.8
   L-Serine + CDP-1,2-diisopentadecanoylglycerol → CMP + 2 H+ + Diisopentadecanoylphosphatidylserine  (cytosol)
   Genes: bin37.fa_assembly.RAST.CDS.557 and bin37.fa_assembly.RAST.CDS.557_mRNA

57. isopentadecanoyl-phosphatidylserine decarboxylase, EC 4.1.1.65
   2 H+ + Diisopentadecanoylphosphatidylserine → CO2 + Diisopentadecanoylphosphatidylethanolamine  (cytosol)
   Genes: bin37.fa_assembly.RAST.CDS.1112 and bin37.fa_assembly.RAST.CDS.1112_mRNA

58. 1,4-alpha-glucan-branching enzyme
   Phosphate + Glycogen ⇌ Glucose-1-phosphate + glycogen(n-1)  (cytosol)
   Genes: bin37.fa_assembly.RAST.CDS.770_mRNA and bin37.fa_assembly.RAST.CDS.770

59. mRNA synthesis
   0.524496 ATP + 0.644609 GTP + 0.400378 CTP + 0.432409 UTP → mRNA + 2.00189 PPi  (cytosol)
   Genes: bin37.fa_assembly.RAST.CDS.1806_mRNA and bin37.fa_assembly.RAST.CDS.703 and bin37.fa_assembly.RAST.CDS.1534 and bin37.fa_assembly.RAST.CDS.691 and bin37.fa_assembly.RAST.CDS.703_mRNA and bin37.fa_assembly.RAST.CDS.690_mRNA and bin37.fa_assembly.RAST.CDS.1841_mRNA and bin37.fa_assembly.RAST.CDS.2126 and bin37.fa_assembly.RAST.CDS.1841 and bin37.fa_assembly.RAST.CDS.690 and bin37.fa_assembly.RAST.CDS.1806 and bin37.fa_assembly.RAST.CDS.691_mRNA and bin37.fa_assembly.RAST.CDS.1572_mRNA and bin37.fa_assembly.RAST.CDS.1534_mRNA and bin37.fa_assembly.RAST.CDS.1572 and bin37.fa_assembly.RAST.CDS.2126_mRNA

60. protein-dithiol:NADP+ oxidoreductase, EC 1.8.1.8
   NADP + Protein dithiol ⇌ NADPH + H+ + Protein disulfide  (cytosol)
   Genes: bin37.fa_assembly.RAST.CDS.1934_mRNA and bin37.fa_assembly.RAST.CDS.1934

61. Cystathionine L-homocysteine-lyase (deaminating), EC 4.4.1.8
   H2O + Cystathionine → NH3 + Pyruvate + Homocysteine  (cytosol)
   Genes: bin37.fa_assembly.RAST.CDS.459_mRNA and bin37.fa_assembly.RAST.CDS.459

62. isoheptadecanoyl-phosphatidate cytidylyltransferase, EC 2.7.7.41
   CTP + 1,2-diisoheptadecanoyl-sn-glycerol 3-phosphate → PPi + H+ + CDP-1,2-diisoheptadecanoylglycerol  (cytosol)
   Genes: bin37.fa_assembly.RAST.CDS.1111 and bin37.fa_assembly.RAST.CDS.1111_mRNA

63. isoheptadecanoyl-CDPdiacylglycerol-serine O-phosphatidyltransferase, EC 2.7.8.8
   L-Serine + CDP-1,2-diisoheptadecanoylglycerol → CMP + 2 H+ + Diisoheptadecanoylphosphatidylserine  (cytosol)
   Genes: bin37.fa_assembly.RAST.CDS.557 and bin37.fa_assembly.RAST.CDS.557_mRNA

64. isoheptadecanoyl-phosphatidylserine decarboxylase, EC 4.1.1.65
   2 H+ + Diisoheptadecanoylphosphatidylserine → CO2 + Diisoheptadecanoylphosphatidylethanolamine  (cytosol)
   Genes: bin37.fa_assembly.RAST.CDS.1112 and bin37.fa_assembly.RAST.CDS.1112_mRNA

65. 4-(phosphonooxy)threonine:NAD oxidoreductase, EC 1.1.1.262
   NAD + 4-(Phosphonooxy)-threonine → NADH + CO2 + 3-Amino-2-oxopropyl phosphate  (cytosol)
   Genes: bin37.fa_assembly.RAST.CDS.1946 and bin37.fa_assembly.RAST.CDS.1946_mRNA

66. hydrogen:ferredoxin oxidoreductase, EC 1.12.7.2, 1.12.99.-
   2 H+ + 2 Reducedferredoxin ⇌ 2 Oxidizedferredoxin + H2  (cytosol)
   Genes: bin37.fa_assembly.RAST.CDS.1104_mRNA and bin37.fa_assembly.RAST.CDS.1104

67. trans,trans,cis-geranylgeranyl-diphosphate:isopentenyl-diphosphategeranylgeranylcistransferase, EC 2.5.1.31, 2.5.1.-
   Isopentenyldiphosphate + trans,trans,cis-Geranylgeranyl diphosphate → PPi + H+ + ditrans,dicis-Pentaprenyl diphosphate  (cytosol)
   Genes: bin37.fa_assembly.RAST.CDS.682_mRNA and bin37.fa_assembly.RAST.CDS.682

68. ditrans,dicis-pentaprenyl-diphosphate:isopentenyl-diphosphatepentaprenylcistransferase, EC 2.5.1.31, 2.5.1.-
   Isopentenyldiphosphate + ditrans,dicis-Pentaprenyl diphosphate → PPi + H+ + ditrans,tricis-Hexaprenyl diphosphate  (cytosol)
   Genes: bin37.fa_assembly.RAST.CDS.682_mRNA and bin37.fa_assembly.RAST.CDS.682

69. ditrans,tricis-hexaprenyl-diphosphate:isopentenyl-diphosphatehexaprenylcistransferase, EC 2.5.1.31, 2.5.1.-
   Isopentenyldiphosphate + ditrans,tricis-Hexaprenyl diphosphate → PPi + H+ + ditrans,tetracis-Heptaprenyl diphosphate  (cytosol)
   Genes: bin37.fa_assembly.RAST.CDS.682_mRNA and bin37.fa_assembly.RAST.CDS.682

70. ditrans,tetracis-heptaprenyl-diphosphate:isopentenyl-diphosphateheptaprenylcistransferase, EC 2.5.1.31, 2.5.1.-
   Isopentenyldiphosphate + ditrans,tetracis-Heptaprenyl diphosphate → PPi + H+ + ditrans,pentacis-Octaprenyl diphosphate  (cytosol)
   Genes: bin37.fa_assembly.RAST.CDS.682_mRNA and bin37.fa_assembly.RAST.CDS.682

71. ditrans,pentacis-octaprenyl-diphosphate:isopentenyl-diphosphateoctaprenylcistransferase, EC 2.5.1.31, 2.5.1.-
   Isopentenyldiphosphate + ditrans,pentacis-Octaprenyl diphosphate → PPi + H+ + ditrans,hexacis-Nonaprenyl diphosphate  (cytosol)
   Genes: bin37.fa_assembly.RAST.CDS.682_mRNA and bin37.fa_assembly.RAST.CDS.682

72. ditrans,hexacis-nonaprenyl-diphosphate:isopentenyl-diphosphatenonaprenylcistransferase, EC 2.5.1.31, 2.5.1.-
   Isopentenyldiphosphate + ditrans,hexacis-Nonaprenyl diphosphate → PPi + H+ + all trans Decaprenyl diphosphate  (cytosol)
   Genes: bin37.fa_assembly.RAST.CDS.682_mRNA and bin37.fa_assembly.RAST.CDS.682

73. di-trans,poly-cis-decaprenyl-diphosphate:isopentenyl-diphosphate undecaprenylcistransferase, EC 2.5.1.31, 2.5.1.-
   Isopentenyldiphosphate + all trans Decaprenyl diphosphate → PPi + H+ + Bactoprenyl diphosphate  (cytosol)
   Genes: bin37.fa_assembly.RAST.CDS.682_mRNA and bin37.fa_assembly.RAST.CDS.682

74. rxn04132
   H2O + 5-Hydroxyisourate → CO2 + H+ + (R)-Allantoin  (cytosol)

75. rxn04133
   H2O + 5-Hydroxyisourate → CO2 + H+ + Allantoin  (cytosol)

76. RXN-13329
   NH3 + Glyoxalate → H2O + Iminoglycine  (cytosol)

77. rxn12008, EC 2.5.1.-
   all-trans-Heptaprenyl diphosphate + Isopentenyldiphosphate → PPi + H+ + Farnesylfarnesylgeraniol  (cytosol)

78. stearoyl-cardiolipin synthase
   2 Phosphatidylglycerol dioctadecanoyl → Glycerol + Stearoylcardiolipin (B. subtilis)  (cytosol)

79. stearoyl-1-acylglycerol-3-phosphate O-acyltransferase, EC 2.3.1.51
   1-octadecanoyl-sn-glycerol 3-phosphate + H+ + strcoa → CoA + 1,2-dioctadecanoyl-sn-glycerol 3-phosphate  (cytosol)

Genes: bin37.fa_assembly.RAST.CDS.1035_mRNA, bin37.fa_assembly.RAST.CDS.112, bin37.fa_assembly.RAST.CDS.2241, bin37.fa_assembly.RAST.CDS.1485, bin37.fa_assembly.RAST.CDS.1035, bin37.fa_assembly.RAST.CDS.2241_mRNA, bin37.fa_assembly.RAST.CDS.1485_mRNA, bin37.fa_assembly.RAST.CDS.112_mRNA, bin37.fa_assembly.RAST.CDS.310, bin37.fa_assembly.RAST.CDS.310_mRNA, bin37.fa_assembly.RAST.CDS.557, bin37.fa_assembly.RAST.CDS.557_mRNA, bin37.fa_assembly.RAST.CDS.1990, bin37.fa_assembly.RAST.CDS.1111, bin37.fa_assembly.RAST.CDS.1111_mRNA, bin37.fa_assembly.RAST.CDS.1835_mRNA, bin37.fa_assembly.RAST.CDS.1835, bin37.fa_assembly.RAST.CDS.85, bin37.fa_assembly.RAST.CDS.2128, bin37.fa_assembly.RAST.CDS.1234, bin37.fa_assembly.RAST.CDS.1234_mRNA, bin37.fa_assembly.RAST.CDS.681_mRNA, bin37.fa_assembly.RAST.CDS.681, bin37.fa_assembly.RAST.CDS.33, bin37.fa_assembly.RAST.CDS.458_mRNA, bin37.fa_assembly.RAST.CDS.458, bin37.fa_assembly.RAST.CDS.682_mRNA, bin37.fa_assembly.RAST.CDS.682, bin37.fa_assembly.RAST.CDS.1112, bin37.fa_assembly.RAST.CDS.1112_mRNA, bin37.fa_assembly.RAST.CDS.1243_mRNA, bin37.fa_assembly.RAST.CDS.1243, bin37.fa_assembly.RAST.CDS.2018, bin37.fa_assembly.RAST.CDS.2079_mRNA, bin37.fa_assembly.RAST.CDS.1726, bin37.fa_assembly.RAST.CDS.701_mRNA, bin37.fa_assembly.RAST.CDS.1821_mRNA, bin37.fa_assembly.RAST.CDS.1838_mRNA, bin37.fa_assembly.RAST.CDS.1886, bin37.fa_assembly.RAST.CDS.1146_mRNA, bin37.fa_assembly.RAST.CDS.374_mRNA, bin37.fa_assembly.RAST.CDS.2078_mRNA, bin37.fa_assembly.RAST.CDS.953, bin37.fa_assembly.RAST.CDS.953_mRNA, bin37.fa_assembly.RAST.CDS.2032, bin37.fa_assembly.RAST.CDS.700_mRNA, bin37.fa_assembly.RAST.CDS.374, bin37.fa_assembly.RAST.CDS.913_mRNA, bin37.fa_assembly.RAST.CDS.1445, bin37.fa_assembly.RAST.CDS.1665_mRNA, bin37.fa_assembly.RAST.CDS.2081_mRNA, bin37.fa_assembly.RAST.CDS.1821, bin37.fa_assembly.RAST.CDS.1854, bin37.fa_assembly.RAST.CDS.143_mRNA, bin37.fa_assembly.RAST.CDS.755_mRNA, bin37.fa_assembly.RAST.CDS.1826, bin37.fa_assembly.RAST.CDS.1830_mRNA, bin37.fa_assembly.RAST.CDS.1832_mRNA, bin37.fa_assembly.RAST.CDS.2048, bin37.fa_assembly.RAST.CDS.1135_mRNA, bin37.fa_assembly.RAST.CDS.1181, bin37.fa_assembly.RAST.CDS.2113_mRNA, bin37.fa_assembly.RAST.CDS.1824_mRNA, bin37.fa_assembly.RAST.CDS.1142, bin37.fa_assembly.RAST.CDS.1837, bin37.fa_assembly.RAST.CDS.2076, bin37.fa_assembly.RAST.CDS.2063, bin37.fa_assembly.RAST.CDS.2062_mRNA, bin37.fa_assembly.RAST.CDS.1445_mRNA, bin37.fa_assembly.RAST.CDS.1665, bin37.fa_assembly.RAST.CDS.2079, bin37.fa_assembly.RAST.CDS.1832, bin37.fa_assembly.RAST.CDS.1181_mRNA, bin37.fa_assembly.RAST.CDS.1829_mRNA, bin37.fa_assembly.RAST.CDS.1825, bin37.fa_assembly.RAST.CDS.701, bin37.fa_assembly.RAST.CDS.819_mRNA, bin37.fa_assembly.RAST.CDS.804_mRNA, bin37.fa_assembly.RAST.CDS.2136, bin37.fa_assembly.RAST.CDS.2077, bin37.fa_assembly.RAST.CDS.913, bin37.fa_assembly.RAST.CDS.1840, bin37.fa_assembly.RAST.CDS.2076_mRNA, bin37.fa_assembly.RAST.CDS.1437_mRNA, bin37.fa_assembly.RAST.CDS.700, bin37.fa_assembly.RAST.CDS.2082_mRNA, bin37.fa_assembly.RAST.CDS.1827, bin37.fa_assembly.RAST.CDS.2064, bin37.fa_assembly.RAST.CDS.2080, bin37.fa_assembly.RAST.CDS.694_mRNA, bin37.fa_assembly.RAST.CDS.1826_mRNA, bin37.fa_assembly.RAST.CDS.143, bin37.fa_assembly.RAST.CDS.695, bin37.fa_assembly.RAST.CDS.1838, bin37.fa_assembly.RAST.CDS.1823_mRNA, bin37.fa_assembly.RAST.CDS.1681_mRNA, bin37.fa_assembly.RAST.CDS.2081, bin37.fa_assembly.RAST.CDS.2144_mRNA, bin37.fa_assembly.RAST.CDS.1839, bin37.fa_assembly.RAST.CDS.1823, bin37.fa_assembly.RAST.CDS.2077_mRNA, bin37.fa_assembly.RAST.CDS.1532, bin37.fa_assembly.RAST.CDS.954_mRNA, bin37.fa_assembly.RAST.CDS.1888, bin37.fa_assembly.RAST.CDS.1441_mRNA, bin37.fa_assembly.RAST.CDS.1829, bin37.fa_assembly.RAST.CDS.954, bin37.fa_assembly.RAST.CDS.1852, bin37.fa_assembly.RAST.CDS.1854_mRNA, bin37.fa_assembly.RAST.CDS.2063_mRNA, bin37.fa_assembly.RAST.CDS.1852_mRNA, bin37.fa_assembly.RAST.CDS.1833_mRNA, bin37.fa_assembly.RAST.CDS.693, bin37.fa_assembly.RAST.CDS.1828_mRNA, bin37.fa_assembly.RAST.CDS.2048_mRNA, bin37.fa_assembly.RAST.CDS.2032_mRNA, bin37.fa_assembly.RAST.CDS.1833, bin37.fa_assembly.RAST.CDS.1681, bin37.fa_assembly.RAST.CDS.1831_mRNA, bin37.fa_assembly.RAST.CDS.1828, bin37.fa_assembly.RAST.CDS.2018_mRNA, bin37.fa_assembly.RAST.CDS.1576, bin37.fa_assembly.RAST.CDS.1571, bin37.fa_assembly.RAST.CDS.1842_mRNA, bin37.fa_assembly.RAST.CDS.2082, bin37.fa_assembly.RAST.CDS.1886_mRNA, bin37.fa_assembly.RAST.CDS.2080_mRNA, bin37.fa_assembly.RAST.CDS.1887, bin37.fa_assembly.RAST.CDS.1437, bin37.fa_assembly.RAST.CDS.1726_mRNA, bin37.fa_assembly.RAST.CDS.1271, bin37.fa_assembly.RAST.CDS.695_mRNA, bin37.fa_assembly.RAST.CDS.1446_mRNA, bin37.fa_assembly.RAST.CDS.1137_mRNA, bin37.fa_assembly.RAST.CDS.692_mRNA, bin37.fa_assembly.RAST.CDS.710_mRNA, bin37.fa_assembly.RAST.CDS.1143, bin37.fa_assembly.RAST.CDS.2113, bin37.fa_assembly.RAST.CDS.1704, bin37.fa_assembly.RAST.CDS.1532_mRNA, bin37.fa_assembly.RAST.CDS.1138_mRNA, bin37.fa_assembly.RAST.CDS.694, bin37.fa_assembly.RAST.CDS.819, bin37.fa_assembly.RAST.CDS.1704_mRNA, bin37.fa_assembly.RAST.CDS.2136_mRNA, bin37.fa_assembly.RAST.CDS.2144, bin37.fa_assembly.RAST.CDS.1728_mRNA, bin37.fa_assembly.RAST.CDS.2078, bin37.fa_assembly.RAST.CDS.755, bin37.fa_assembly.RAST.CDS.804, bin37.fa_assembly.RAST.CDS.710, bin37.fa_assembly.RAST.CDS.1441, bin37.fa_assembly.RAST.CDS.1831, bin37.fa_assembly.RAST.CDS.1137, bin37.fa_assembly.RAST.CDS.2064_mRNA, bin37.fa_assembly.RAST.CDS.1271_mRNA, bin37.fa_assembly.RAST.CDS.1888_mRNA, bin37.fa_assembly.RAST.CDS.1824, bin37.fa_assembly.RAST.CDS.1146, bin37.fa_assembly.RAST.CDS.1825_mRNA, bin37.fa_assembly.RAST.CDS.1839_mRNA, bin37.fa_assembly.RAST.CDS.1446, bin37.fa_assembly.RAST.CDS.1830, bin37.fa_assembly.RAST.CDS.2062, bin37.fa_assembly.RAST.CDS.693_mRNA, bin37.fa_assembly.RAST.CDS.1728, bin37.fa_assembly.RAST.CDS.1842, bin37.fa_assembly.RAST.CDS.1135, bin37.fa_assembly.RAST.CDS.1138, bin37.fa_assembly.RAST.CDS.692, bin37.fa_assembly.RAST.CDS.536, bin37.fa_assembly.RAST.CDS.536_mRNA, bin37.fa_assembly.RAST.CDS.432_mRNA, bin37.fa_assembly.RAST.CDS.432, bin37.fa_assembly.RAST.CDS.1805_mRNA, bin37.fa_assembly.RAST.CDS.437, bin37.fa_assembly.RAST.CDS.440, bin37.fa_assembly.RAST.CDS.1805, bin37.fa_assembly.RAST.CDS.437_mRNA, bin37.fa_assembly.RAST.CDS.440_mRNA, bin37.fa_assembly.RAST.CDS.1233, bin37.fa_assembly.RAST.CDS.1233_mRNA, bin37.fa_assembly.RAST.CDS.348, bin37.fa_assembly.RAST.CDS.822_mRNA, bin37.fa_assembly.RAST.CDS.326, bin37.fa_assembly.RAST.CDS.178_mRNA, bin37.fa_assembly.RAST.CDS.326_mRNA, bin37.fa_assembly.RAST.CDS.178, bin37.fa_assembly.RAST.CDS.788_mRNA, bin37.fa_assembly.RAST.CDS.1288_mRNA, bin37.fa_assembly.RAST.CDS.1115, bin37.fa_assembly.RAST.CDS.1727, bin37.fa_assembly.RAST.CDS.1649_mRNA, bin37.fa_assembly.RAST.CDS.1727_mRNA, bin37.fa_assembly.RAST.CDS.1649, bin37.fa_assembly.RAST.CDS.1595, bin37.fa_assembly.RAST.CDS.788, bin37.fa_assembly.RAST.CDS.207_mRNA, bin37.fa_assembly.RAST.CDS.348_mRNA, bin37.fa_assembly.RAST.CDS.1595_mRNA, bin37.fa_assembly.RAST.CDS.898, bin37.fa_assembly.RAST.CDS.822, bin37.fa_assembly.RAST.CDS.1693_mRNA, bin37.fa_assembly.RAST.CDS.1288, bin37.fa_assembly.RAST.CDS.207, bin37.fa_assembly.RAST.CDS.1115_mRNA, bin37.fa_assembly.RAST.CDS.898_mRNA, bin37.fa_assembly.RAST.CDS.1693, bin37.fa_assembly.RAST.CDS.2085, bin37.fa_assembly.RAST.CDS.429_mRNA, bin37.fa_assembly.RAST.CDS.1006_mRNA, bin37.fa_assembly.RAST.CDS.1226_mRNA, bin37.fa_assembly.RAST.CDS.1753, bin37.fa_assembly.RAST.CDS.1753_mRNA, bin37.fa_assembly.RAST.CDS.412, bin37.fa_assembly.RAST.CDS.533, bin37.fa_assembly.RAST.CDS.642, bin37.fa_assembly.RAST.CDS.1226, bin37.fa_assembly.RAST.CDS.2085_mRNA, bin37.fa_assembly.RAST.CDS.300_mRNA, bin37.fa_assembly.RAST.CDS.1280_mRNA, bin37.fa_assembly.RAST.CDS.533_mRNA, bin37.fa_assembly.RAST.CDS.412_mRNA, bin37.fa_assembly.RAST.CDS.300, bin37.fa_assembly.RAST.CDS.1006, bin37.fa_assembly.RAST.CDS.1280, bin37.fa_assembly.RAST.CDS.642_mRNA, bin37.fa_assembly.RAST.CDS.429, bin37.fa_assembly.RAST.CDS.770_mRNA, bin37.fa_assembly.RAST.CDS.770, bin37.fa_assembly.RAST.CDS.208, bin37.fa_assembly.RAST.CDS.1806_mRNA, bin37.fa_assembly.RAST.CDS.703, bin37.fa_assembly.RAST.CDS.1534, bin37.fa_assembly.RAST.CDS.691, bin37.fa_assembly.RAST.CDS.703_mRNA, bin37.fa_assembly.RAST.CDS.690_mRNA, bin37.fa_assembly.RAST.CDS.1841_mRNA, bin37.fa_assembly.RAST.CDS.2126, bin37.fa_assembly.RAST.CDS.1841, bin37.fa_assembly.RAST.CDS.690, bin37.fa_assembly.RAST.CDS.1806, bin37.fa_assembly.RAST.CDS.691_mRNA, bin37.fa_assembly.RAST.CDS.1572_mRNA, bin37.fa_assembly.RAST.CDS.1534_mRNA, bin37.fa_assembly.RAST.CDS.1572, bin37.fa_assembly.RAST.CDS.2126_mRNA, bin37.fa_assembly.RAST.CDS.1934_mRNA, bin37.fa_assembly.RAST.CDS.1934, bin37.fa_assembly.RAST.CDS.459_mRNA, bin37.fa_assembly.RAST.CDS.459, bin37.fa_assembly.RAST.CDS.1946, bin37.fa_assembly.RAST.CDS.1946_mRNA, bin37.fa_assembly.RAST.CDS.1104_mRNA, bin37.fa_assembly.RAST.CDS.1104